Purine metabolism in an organism or community that the file does not name
Subsystem of LF_bin_16_pep (JianfengLiu1/Biohydrogen_GEMs_iMeta), a genome-scale metabolic model of an organism or community that the file does not name. It holds 8 reactions and 4 genes.
The model file names no subsystems; reactions are grouped by the subsystem or pathway that their identifiers have in BiGG, VMH, KEGG or MetaCyc, so a group may be only a fragment of its pathway.

1. DGTP:pyruvate 2-O-phosphotransferase, cytosol (AGPOP), EC 2.7.1.40
   DGDP + H+ + Phosphoenolpyruvate -> DGTP + Pyruvate  (cytosol)
   Genes: LF_bin_16_GM000397

2. AP3S
   ADP + ATP + 4 H+ -> P1,P3-Bis(5-adenosyl) triphosphate + Diphosphate  (cytosol)
   Genes: LF_bin_16_GM000383

3. TPHAP
   H2O + P1,P3-Bis(5-adenosyl) triphosphate -> ADP + AMP + 5 H+  (cytosol)

4. Deoxyguanosine kinase (DGNSK), EC 2.7.1.113, 2.7.1.145, 2.7.1.74
   ATP + Deoxyguanosine -> ADP + DGMP + H+  (cytosol)
   Genes: LF_bin_16_GM000175

5. GDPDPKE
   ATP + GTP + 6 H+ -> AMP + PppGpp  (cytosol)
   Genes: LF_bin_16_GM000587

6. PPGPPDPE
   H2O + PppGpp -> GTP + 7 H+ + Diphosphate  (cytosol)
   Genes: LF_bin_16_GM000587

7. Ribosylpyrimidine nucleosidase (GNNUC), EC 3.2.2.1, 3.2.2.8
   Guanosine + H2O -> Guanine + D-Ribose  (cytosol)

8. DATP:pyruvate O2-phosphotransferase Purine metabolism EC:2.7.1.40 (r0280)
   DADP + H+ + Phosphoenolpyruvate -> DATP + Pyruvate  (cytosol)
   Genes: LF_bin_16_GM000397

Genes: LF_bin_16_GM000397, LF_bin_16_GM000383, LF_bin_16_GM000175, LF_bin_16_GM000587